Model Exported from COBRA Toolbox (emilpaulitz/PCM): starch synthesis
Organism: an organism or community that the file does not name
5 reactions and 15 genes.

- beta-D-glucose 6-phosphate <=> Glucose 1-phosphate in the chloroplast. Phosphoglucomutase (EC 5.4.2.2), encoded by H0E87_021883 or H0E87_025406 or lcl_JACEGQ020000008.1_prot_KAH8500608.1_1028 or lcl_JACEGQ020000008.1_prot_KAH8500609.1_1029 or lcl_JACEGQ020000010.1_prot_KAH8495999.1_1091 or lcl_JACEGQ020000012.1_prot_KAH8492490.1_157 or lcl_JACEGQ020000015.1_prot_KAH8486384.1_194. KEGG R08639.
- Adenosine 5-triphosphate + H+, proton + Glucose 1-phosphate => Diphosphate, Pyrophosphate + ADP-Glucose in the chloroplast. G1P adenylyltransferase (EC 2.7.7.27), encoded by (At1g05610 and At1g27680) or (At1g05610 and At2g21590) or (At1g05610 and At4g39210) or (At1g05610 and At5g19220) or (At1g27680 and lcl_JACEGQ020000014.1_prot_KAH8489710.1_1929) or (At2g21590 and lcl_JACEGQ020000014.1_prot_KAH8489710.1_1929) or (At4g39210 and lcl_JACEGQ020000014.1_prot_KAH8489710.1_1929) or (At5g19220 and lcl_JACEGQ020000014.1_prot_KAH8489710.1_1929). KEGG R00948.
- H2O, water + ADP-Glucose => Adenosine 5-diphosphate + H+, proton + Starch, X+1 glucose units in the chloroplast. starch synthase (EC 2.4.1.21), encoded by H0E87_000813 or H0E87_009389. KEGG R06049.
- ADP-Glucose + Starch, X+1 glucose units => Adenosine 5-diphosphate + H+, proton + Starch, X+2 glucose units in the chloroplast. starch synthase (EC 2.4.1.21), encoded by H0E87_000813 or H0E87_009389. KEGG R06049.
- ADP-Glucose + Starch, X+2 glucose units => Adenosine 5-diphosphate + H+, proton + Starch, X+3 glucose units in the chloroplast. starch synthase (EC 2.4.1.21), encoded by H0E87_000813 or H0E87_009389. KEGG R06049.